Lactobacillus sanfranciscensis TMW 1.1304 (Tjmoutinho/Lactobacillus): Porphyrin and chlorophyll metabolism
Organism: Fructilactobacillus sanfranciscensis TMW 1.1304
25 reactions and 2 genes.
The model file names no subsystems; reactions are grouped by the subsystem or pathway that their identifiers have in BiGG, VMH, KEGG or MetaCyc, so a group may be only a fragment of its pathway.

- ATP + L-Glutamate + tRNA-Glu → PPi + AMP + H+ + L-Glutamyl-tRNA-Glu in the cytosol. L-Glutamate:tRNA(Glu) ligase (AMP-forming) (EC 6.1.1.17, 6.1.1.24), encoded by 714313_._3_._peg_._430.
- 2 H+ + Cobalt-precorrin 8 ⇌ Cobyrinate in the cytosol. precorrin-8X methylmutase (EC 5.4.1.2, 5.4.99.60), encoded by 714313_._3_._peg_._1210.
- 3 H+ + Precorrin 8 ⇌ Hydrogenobyrinate in the cytosol. Precorrin 8X 11,12-methylmutase (EC 5.4.1.2, 5.4.99.61), encoded by 714313_._3_._peg_._1210.
- NADP + Cobalt-precorrin 6B → NADPH + H+ + Cobalt-precorrin 6 in the cytosol. precorrin-6A reductase (EC 1.3.1.54), no gene assigned.
- ATP + H+ + Cobinamide → Triphosphate + Adenosyl cobinamide in the cytosol. ATP:cobinamide Cobeta-adenosyltransferase (EC 2.5.1.17), no gene assigned.
- Triphosphate + Adenosyl cobyrinate diamide → ATP + H+ + Cob(I)yrinate diamide in the cytosol. ATP:cob(I)yrinic acid-a,c-diamide Cobeta-adenosyltransferase (EC 2.5.1.17), no gene assigned.
- ADP + Phosphate + H+ + Adenosyl cobinamide → ATP + 1-Aminopropan-2-ol + Adenosylcobyric acid in the cytosol. adenosylcobyric acid:(R)-1-aminopropan-2-ol ligase (ADP-forming) (EC 6.3.1.10), no gene assigned.
- 4 ADP + 4 Phosphate + 4 L-Glutamate + 4 H+ + Adenosylcobyric acid → 4 H2O + 4 ATP + 4 L-Glutamine + Adenosyl cobyrinate diamide in the cytosol. adenosylcobyric acid synthase (glutamine-hydrolysing) (EC 6.3.5.10), no gene assigned.
- GTP + Adenosyl cobinamide → GDP + H+ + Adenosyl cobinamide phosphate in the cytosol. rxn04413 (EC 2.7.1.156), no gene assigned.
- GTP + Adenosyl cobinamide phosphate → PPi + H+ + Adenosylcobinamide-GDP in the cytosol. Adenosyl cobinamide phosphate guanyltransferase (EC 2.7.7.62), no gene assigned.
- alpha-Ribazole + Adenosylcobinamide-GDP → H+ + GMP + Calomide in the cytosol. Adenosylcobalamin 5'-phosphate synthase (EC 2.7.8.26), no gene assigned.
- 2 ADP + 2 Phosphate + 2 L-Glutamate + 2 H+ + Cob(II)yrinate diamide → 2 H2O + 2 ATP + 2 L-Glutamine + Cobyrinate in the cytosol. cobyrinate:L-glutamine amido-ligase (ADP-forming) (EC 6.3.5.11), no gene assigned.
- Nicotinate ribonucleotide + Dimethylbenzimidazole → H+ + Niacin + alpha-Ribazole 5'-phosphate in the cytosol. Nicotinate-nucleotide:dimethylbenzimidazole phospho-D-ribosyltransferase (EC 2.4.2.21), no gene assigned.
- H2O + alpha-Ribazole 5'-phosphate → Phosphate + alpha-Ribazole in the cytosol. alpha-ribazole 5-phosphate phosphatase (EC 3.1.3.73), no gene assigned.
- 2 H+ + Cobalt-precorrin 2 → Co2+ + Sirohydrochlorin in the cytosol. sirohydrochlorin cobalt-lyase (EC 4.99.1.3), no gene assigned.
- Sirohydrochlorin + Fe2+ → 2 H+ + Siroheme in the cytosol. S-Adenosyl-L-methionine:uroporphyrin-III C-methyltransferase (EC 4.99.1.4), no gene assigned.
- Heme + 2 H+ → Protoporphyrin + Fe2+ in the cytosol. protoheme ferro-lyase (protoporphyrin-forming) (EC 4.99.1.1), no gene assigned.
- 6 H2O + 2 Protoporphyrin → 3 O2 + 2 ProtoporphyrinogenIX in the cytosol. Protoporphyrinogen-IX:oxygen oxidoreductase (EC 1.3.3.4), no gene assigned.
- 2 H2O + 2 CO2 + ProtoporphyrinogenIX → O2 + 2 H+ + CoproporphyrinogenIII in the cytosol. Coproporphyrinogen:oxygen oxidoreductase(decarboxylating) (EC 1.3.3.3), no gene assigned.
- 4 CO2 + CoproporphyrinogenIII → 4 H+ + UroporphyrinogenIII in the cytosol. Uroporphyrinogen-III carboxy-lyase (EC 4.1.1.37), no gene assigned.
- 2 S-Adenosyl-L-methionine + UroporphyrinogenIII → 2 S-Adenosyl-homocysteine + H+ + Precorrin 2 in the cytosol. S-Adenosyl-L-methionine:uroporphyrin-III C-methyltransferase (EC 2.1.1.107), no gene assigned.
- S-Adenosyl-homocysteine + H+ + Cobalt-precorrin 5 → S-Adenosyl-L-methionine + Cobalt-precorrin 4 in the cytosol. cobalt-precorrin-4 methyltransferase (EC 2.1.1.133), no gene assigned.
- S-Adenosyl-homocysteine + Cobalt-precorrin 4 → S-Adenosyl-L-methionine + Cobalt-precorrin 3 in the cytosol. precorrin-3B C17-methyltransferase (EC 2.1.1.131), no gene assigned.
- NAD + Precorrin 2 → NADH + 2 H+ + Sirohydrochlorin in the cytosol. S-Adenosyl-L-methionine:uroporphyrin-III C-methyltransferase (EC 1.3.1.76), no gene assigned.
- 2 H2O + 4 fe3 → O2 + 4 H+ + 4 Fe2+ in the cytosol. Fe(II):oxygen oxidoreductase (EC 1.16.3.1), no gene assigned.